Salmonella_typhimurium_LT2_SEED_model (yw595/SEED): Tryptophan synthesis
Organism: Salmonella enterica subsp. enterica serovar Typhimurium str. LT2
9 reactions and 6 genes.

1. Chorismate pyruvate-lyase (amino-accepting), EC 4.1.3.27
   L-Glutamine + Chorismate -> Pyruvate + L-Glutamate + H+ + Anthranilate  (cytosol)
   Genes: peg.1669 and peg.1670

2. N-(5-Phospho-D-ribosyl)anthranilate:pyrophosphate, EC 2.4.2.18
   Anthranilate + PRPP -> PPi + N-5-phosphoribosyl-anthranilate  (cytosol)
   Genes: peg.1670

3. N-(5-Phospho-beta-D-ribosyl)anthranilate ketol-isomerase, EC 5.3.1.24
   N-5-phosphoribosyl-anthranilate <-> 1-(2-carboxyphenylamino)-1-deoxyribulose 5-phosphate  (cytosol)
   Genes: peg.1671

4. 1-(2-Carboxyphenylamino)-1-deoxy-D-ribulose-5-phosphate, EC 4.1.1.48
   H+ + 1-(2-carboxyphenylamino)-1-deoxyribulose 5-phosphate -> H2O + CO2 + Indoleglycerol phosphate  (cytosol)
   Genes: peg.1671

5. (1S,2R)-1-C-(indol-3-yl)glycerol 3-phosphate, EC 4.2.1.20
   Indoleglycerol phosphate <-> Glyceraldehyde3-phosphate + indol  (cytosol)
   Genes: peg.1672 and peg.1673

6. L-Serine hydro-lyase (adding indoleglycerol-phosphate), EC 4.2.1.20
   L-Serine + Indoleglycerol phosphate <-> H2O + L-Tryptophan + Glyceraldehyde3-phosphate  (cytosol)
   Genes: peg.1672 and peg.1673

7. L-Serine hydro-lyase (adding indoleglycerol-phosphate), EC 4.2.1.122, 4.2.1.20
   L-Serine + indol <-> H2O + L-Tryptophan  (cytosol)
   Genes: peg.1672 and peg.1673

8. N-(5'-Phospho-D-ribosylformimino)-5-amino-1-, EC 5.3.1.16
   phosphoribosylformiminoaicar-phosphate <-> phosphoribulosylformimino-AICAR-phosphate  (cytosol)
   Genes: peg.2001

9. Chorismate pyruvate-lyase (amino-accepting), EC 4.1.3.27
   NH3 + Chorismate -> H2O + Pyruvate + H+ + Anthranilate  (cytosol)
   Genes: peg.1669 and peg.1670

Genes: peg.1669, peg.1670, peg.2001, peg.1672, peg.1673, peg.1671